One subsystem of AGORA2 Escherichia coli 2770900, a genome-scale metabolic model of Escherichia coli 2770900, version 2.01: 34 reactions and 39 genes.

- 3-hydroxycinnamic acid + H+ + NADH + O2 => 2,3-dihydroxicinnamic acid + H2O + NAD+ in the cytosol. 3-hydroxycinnamate hydroxylase (EC 1.14.13.-), encoded by EC2770900_RS02055. MetaNetX MNXR156.
- 2,3-dihydroxicinnamic acid + O2 => H+ + 2-hydroxy-6-ketononatrienedioate in the cytosol. 2,3-dihydroxycinnamate 1,2-dioxygenase (EC 1.13.11.16), encoded by EC2770900_RS02060. MetaNetX MNXR1547.
- H2O + 2-hydroxy-6-ketononatrienedioate => Fumarate + H+ + 2-Oxopent-4-enoate in the cytosol. 2-hydroxy-6-ketononotrienedioate hydrolase (EC 3.7.1.14), encoded by EC2770900_RS02065. MetaNetX MNXR79300.
- H2O + 2-Oxopent-4-enoate => 4-Hydroxy-2-oxopentanoate in the cytosol. 2-oxopent-4-enoate hydratase (EC 4.2.1.80), encoded by WP_000160734.1 or EC2770900_RS02070. MetaNetX MNXR69594.
- 4-Hydroxy-2-oxopentanoate => Acetaldehyde + Pyruvate in the cytosol. 4-hydroxy-2-oxopentanoate aldolase (EC 4.1.3.39), encoded by (WP_001013499.1 or EC2770900_RS02080) or (EC2770900_RS02080 or WP_001013499.1). MetaNetX MNXR2997.
- 3-(3-hydroxy-phenyl)propionate + H+ + NADH + O2 => 3-(2,3-Dihydroxyphenyl)propanoate + H2O + NAD+ in the cytosol. 3-(3-hydroxy-phenyl)propionate hydroxylase (EC 1.14.13.-), encoded by EC2770900_RS02055. MetaNetX MNXR162.
- 3-(2,3-Dihydroxyphenyl)propanoate + O2 => H+ + 2-Hydroxy-6-oxonona-2,4-diene-1,9-dioate in the cytosol. 2,3-dihydroxypheylpropionate 1,2-dioxygenase (EC 1.13.11.16), encoded by EC2770900_RS02060. MetaNetX MNXR75896.
- H2O + 2-Hydroxy-6-oxonona-2,4-diene-1,9-dioate => H+ + 2-Oxopent-4-enoate + Succinate in the cytosol. 2-hydroxy-6-ketonona-2,4-dienedioic acid hydrolase (EC 3.7.1.-), encoded by EC2770900_RS02065. MetaNetX MNXR71753.
- trans-Cinnamate + H+ + NADH + O2 => cis-3-(3-carboxyethenyl)-3,5-cyclohexadiene-1,2-diol + NAD+ in the cytosol. Cinnamate dioxygenase (EC 1.14.12.19, 1.14.12.-), encoded by EC2770900_RS13680 or EC2770900_RS13685. MetaNetX MNXR1169.
- cis-3-(3-carboxyethenyl)-3,5-cyclohexadiene-1,2-diol + NAD+ => 2,3-dihydroxicinnamic acid + H+ + NADH in the cytosol. 2,3-dihydroxycinnamate dehydrogenase (EC 1.3.1.87), encoded by EC2770900_RS13695. MetaNetX MNXR1546.
- D-Erythrose 4-phosphate + H2O + Phosphoenolpyruvate => 2-Dehydro-3-deoxy-D-arabino-heptonate 7-phosphate + phosphate in the cytosol. 3-deoxy-D-arabino-heptulosonate 7-phosphate synthetase (EC 4.1.2.15), encoded by (EC2770900_RS14025 or EC2770900_RS09480 or EC2770900_RS04035) and unknown genes. MetaNetX MNXR1486.
- 2-Dehydro-3-deoxy-D-arabino-heptonate 7-phosphate => 3-Dehydroquinate + phosphate in the cytosol. 3-dehydroquinate synthase (EC 4.2.3.4), encoded by WP_000439846.1 or EC2770900_RS18640. MetaNetX MNXR1594.
- 3-Dehydroquinate => 3-Dehydroshikimate + H2O in the cytosol. 3-dehydroquinate dehydratase, irreversible (EC 4.2.1.10), encoded by EC2770900_RS09415. MetaNetX MNXR55233.
- 3-Dehydroshikimate + H+ + NADPH <=> NADP+ + Shikimate in the cytosol. shikimate dehydrogenase (EC 1.1.1.25), encoded by EC2770900_RS18360 or EC2770900_RS09410 or WP_000451211.1 or WP_001726118.1. MetaNetX MNXR55917.
- NAD+ + Shikimate <=> 3-Dehydroshikimate + H+ + NADH in the cytosol. shikimate:NAD+ 3-oxidoreductase, encoded by WP_001726118.1.
- ATP + Shikimate => ADP + H+ + Shikimate 5-phosphate in the cytosol. shikimate kinase (EC 2.7.1.71), encoded by 1116014.3.3662_1.peg. MetaNetX MNXR4842.
- Phosphoenolpyruvate + Shikimate 5-phosphate <=> 5-O-(1-Carboxyvinyl)-3-phosphoshikimate + phosphate in the cytosol. 3-phosphoshikimate 1-carboxyvinyltransferase (EC 2.5.1.19), encoded by 1116014.3.933_6.peg. MetaNetX MNXR4464.
- 5-O-(1-Carboxyvinyl)-3-phosphoshikimate => chorismate + phosphate in the cytosol. chorismate synthase (EC 4.2.3.5), encoded by 1116014.3.2488_9.peg. MetaNetX MNXR1160.
- chorismate => Prephenate in the cytosol. chorismate mutase (EC 5.4.99.5), encoded by 1116014.3.2741_10_13.peg or 1116014.3.2742_10_23.peg. MetaNetX MNXR1159.
- L-Arogenate + 2-Oxoglutarate <=> L-glutamate + Prephenate in the cytosol. L-arogenate aminotransferase, encoded by WP_001297164.1 or EC2770900_RS17315.
- 2-Oxoglutarate + L-phenylalanine <=> L-glutamate + keto-phenylpyruvate in the cytosol. Phenylalanine Transaminase (EC 2.6.1.1, 2.6.1.42, 2.6.1.5, 2.6.1.57, 2.6.1.58, 2.6.1.9), encoded by 1116014.3.2176_20.peg or 1116014.3.4379_16.peg or 1116014.3.4550_21.peg or 1116014.3.953_21.peg. Rhea 25155; KEGG R00694; MetaNetX MNXR102631.
- O2 + keto-phenylpyruvate => 2-Hydroxyphenylacetate + CO2 in the cytosol. Phenylpyruvate:Oxygen Oxidoreductase (Hydroxylating, Decarboxylating) (EC 1.13.11.27), encoded by EC2770900_RS23035 or EC2770900_RS23035. Rhea 31110; KEGG R01372; MetaNetX MNXR103126.
- L-Arogenate + Oxaloacetate <=> L-aspartate + Prephenate in the cytosol. L-arogenate:2-oxoglutarate aminotransferase (EC 2.6.1.57), encoded by 1116014.3.2176_20.peg or 1116014.3.4379_16.peg or 1116014.3.4550_21.peg or 1116014.3.953_21.peg. MetaNetX MNXR8691.
- H+ + Prephenate => CO2 + H2O + keto-phenylpyruvate in the cytosol. prephenate dehydratase (EC 4.2.1.51), encoded by 1116014.3.2741_10_13.peg. MetaNetX MNXR4404.
- NADP+ + Quinate <=> 3-Dehydroquinate + H+ + NADPH in the cytosol. L-quinate:NADP+ 3-oxidoreductase, encoded by WP_001726118.1.
- NAD+ + Quinate <=> 3-Dehydroquinate + H+ + NADH in the cytosol. Quinate:NAD+ 5-oxidoreductase, encoded by WP_001726118.1.
- H+ + Melilotate + NADH + O2 => 3-(2,3-Dihydroxyphenyl)propanoate + H2O + NAD+ in the cytosol. Melilotate 3-monooxygenase (EC 1.14.13.4), encoded by EC2770900_RS02055. MetaNetX MNXR7422.
- H+ + L-phenylalanine => CO2 + 2-phenylethanamine in the cytosol. L-Phenylalanine Carboxy-Lyase (EC 4.1.1.28, 4.1.1.53), encoded by EC2770900_RS21770 or WP_001005579.1. Rhea 19720; KEGG R00699; MetaNetX MNXR102650.
- H+ + NADH + O2 + Phenylpropanoate => cis-3-(3-carboxyethyl)-3,5-cyclohexadiene-1,2-diol + NAD+ in the cytosol. Phenylpropanoate Dioxygenase (EC 1.14.12.19), encoded by EC2770900_RS13680 or EC2770900_RS13685 or (EC2770900_RS13700 and EC2770900_RS13690). MetaNetX MNXR4410.
- cis-3-(3-carboxyethyl)-3,5-cyclohexadiene-1,2-diol + NAD+ => 3-(2,3-Dihydroxyphenyl)propanoate + H+ + NADH in the cytosol. 2,3-dihydroxyphenylpropionate dehydrogenase (EC 1.3.1.87), encoded by EC2770900_RS13695. MetaNetX MNXR1582.
- H2O + NAD+ + phenylacetaldehyde => 2 H+ + NADH + phenylacetate in the cytosol. Phenylacetaldehyde:NAD+ Oxidoreductase Phenylalanine Metabolism Styrene Degradation (EC 1.2.1.5), encoded by EC2770900_RS07475 or WP_001726015.1. MetaNetX MNXR652.
- ATP + CoA + phenylacetate => AMP + phenylacetyl-CoA(4-) + Diphosphate in the cytosol. Phenylacetate Coenzyme A Ligase (EC 6.2.1.30), encoded by EC2770900_RS07540. Rhea 20959; KEGG R02539; MetaNetX MNXR102315.
- H2O + O2 + phenylacetyl-CoA(4-) => cis-dihydrodiol derivative of phenylacetyl-CoA in the cytosol. predicted multicomponent oxygenase/reductase subunit for phenylacetic acid degradation (EC 1.14.13.149), no gene assigned.
- CoA + cis-dihydrodiol derivative of phenylacetyl-CoA + H2O => Acetyl-CoA + 3-hydroxyadipyl-CoA in the cytosol. Beta-ketoadipyl-CoA thiolase (EC 2.3.1.16), no gene assigned.

Subsystem: Phenylalanine metabolism